m9-EX_rib__D_e:8.33-EX_cytd_e:15.0Context_Model (extrevaro/e-merlin): Purine and Pyrimidine Biosynthesis
Organism: Escherichia coli str. K-12 substr. MG1655
8 reactions and 7 genes.
The model file names no subsystems; reactions are grouped by the subsystem or pathway that their identifiers have in BiGG, VMH, KEGG or MetaCyc, so a group may be only a fragment of its pathway.

1. Phosphoribosylaminoimidazolecarboxamide formyltransferase, EC 2.1.2.3
   10-Formyltetrahydrofolate + 5-Amino-1-(5-Phospho-D-ribosyl)imidazole-4-carboxamide <-> 5-Formamido-1-(5-phospho-D-ribosyl)imidazole-4-carboxamide + 5,6,7,8-Tetrahydrofolate  (cytosol)
   Genes: purH

2. IMP cyclohydrolase, EC 2.1.2.3, 3.5.4.10
   H2O + IMP C10H11N4O8P <-> 5-Formamido-1-(5-phospho-D-ribosyl)imidazole-4-carboxamide  (cytosol)
   Genes: purH

3. Phosphoribosylglycinamide formyltransferase, EC 2.1.2.2
   10-Formyltetrahydrofolate + N1-(5-Phospho-D-ribosyl)glycinamide <-> N2-Formyl-N1-(5-phospho-D-ribosyl)glycinamide + H+ + 5,6,7,8-Tetrahydrofolate  (cytosol)
   Genes: purN

4. Phosphoribosylformylglycinamidine synthase, EC 6.3.5.3
   ATP C10H12N5O13P3 + N2-Formyl-N1-(5-phospho-D-ribosyl)glycinamide + L-Glutamine + H2O -> ADP C10H12N5O10P2 + 2-(Formamido)-N1-(5-phospho-D-ribosyl)acetamidine + L-Glutamate + H+ + Phosphate  (cytosol)
   Genes: purL

5. Phosphoribosylaminoimidazole synthase, EC 6.3.3.1
   ATP C10H12N5O13P3 + 2-(Formamido)-N1-(5-phospho-D-ribosyl)acetamidine -> ADP C10H12N5O10P2 + 5-amino-1-(5-phospho-D-ribosyl)imidazole + 2 H+ + Phosphate  (cytosol)
   Genes: purM

6. Glutamine phosphoribosyldiphosphate amidotransferase, EC 2.4.2.14
   L-Glutamine + H2O + 5-Phospho-alpha-D-ribose 1-diphosphate -> L-Glutamate + Diphosphate + 5-Phospho-beta-D-ribosylamine  (cytosol)
   Genes: purF

7. Phosphoribosylglycinamide synthase, EC 6.3.4.13
   ATP C10H12N5O13P3 + Glycine + 5-Phospho-beta-D-ribosylamine <-> ADP C10H12N5O10P2 + N1-(5-Phospho-D-ribosyl)glycinamide + H+ + Phosphate  (cytosol)
   Genes: purD

8. GMP synthase, EC 6.3.5.2
   ATP C10H12N5O13P3 + L-Glutamine + H2O + Xanthosine 5'-phosphate -> AMP C10H12N5O7P + L-Glutamate + GMP C10H12N5O8P + 2 H+ + Diphosphate  (cytosol)
   Genes: guaA

Genes: purH, purF, purN, guaA, purD, purM, purL